One subsystem of KBase model GCF_001606005.1, a genome-scale metabolic model of Brevibacterium linens: 17 reactions and 38 genes.
The model file names no subsystems; reactions are grouped by the subsystem or pathway that their identifiers have in BiGG, VMH, KEGG or MetaCyc, so a group may be only a fragment of its pathway.

1. GTP:oxaloacetate carboxy-lyase (adding GTP;phosphoenolpyruvate-forming), EC 4.1.1.32
   Oxaloacetate + GTP → CO2 + GDP + Phosphoenolpyruvate  (cytosol)
   Genes: A2T55_RS15680

2. ATP:pyruvate 2-O-phosphotransferase, EC 2.7.1.40
   ATP + Pyruvate ⇌ ADP + Phosphoenolpyruvate + H+  (cytosol)
   Genes: A2T55_RS09770

3. 2-phospho-D-glycerate hydro-lyase (phosphoenolpyruvate-forming), EC 4.2.1.11
   2-Phospho-D-glycerate ⇌ H2O + Phosphoenolpyruvate  (cytosol)
   Genes: A2T55_RS06380

4. (S)-Lactate:NAD+ oxidoreductase, EC 1.1.1.27
   NAD + L-Lactate ⇌ NADH + Pyruvate + H+  (cytosol)
   Genes: A2T55_RS15865 and A2T55_RS07565

5. pyruvate:thiamin diphosphate acetaldehydetransferase (decarboxylating), EC 1.2.4.1, 2.2.1.6, 4.1.1.1
   Pyruvate + TPP + H+ → CO2 + 2-Hydroxyethyl-ThPP  (cytosol)
   Genes: (A2T55_RS12235 and A2T55_RS12240) or (A2T55_RS01165 and A2T55_RS04525 and A2T55_RS08825) or (A2T55_RS16975 and A2T55_RS16970)

6. 2-(alpha-Hydroxyethyl)thiamine diphosphate:lipoamide, EC 1.2.4.1
   Lipoamide + 2-Hydroxyethyl-ThPP ⇌ TPP + S-Acetyldihydrolipoamide  (cytosol)
   Genes: (A2T55_RS01165 and A2T55_RS08825 and A2T55_RS04525) or (A2T55_RS16975 and A2T55_RS16970)

7. 2-Phospho-D-glycerate 2,3-phosphomutase, EC 5.4.2.1, 5.4.2.11, 5.4.2.12
   2-Phospho-D-glycerate ⇌ 3-Phosphoglycerate  (cytosol)
   Genes: A2T55_RS14975

8. ATP:3-phospho-D-glycerate 1-phosphotransferase, EC 2.7.2.3
   ATP + 3-Phosphoglycerate ⇌ ADP + 1,3-Bisphospho-D-glycerate  (cytosol)
   Genes: A2T55_RS09660

9. D-Glyceraldehyde-3-phosphate:NAD+ oxidoreductase(phosphorylating), EC 1.2.1.12, 1.2.1.59
   NAD + Phosphate + Glyceraldehyde3-phosphate ⇌ NADH + H+ + 1,3-Bisphospho-D-glycerate  (cytosol)
   Genes: A2T55_RS15580 and A2T55_RS09665

10. D-Glyceraldehyde-3-phosphate:NADP+ oxidoreductase(phosphorylating), EC 1.2.1.13, 1.2.1.59
   NADPH + H+ + 1,3-Bisphospho-D-glycerate → NADP + Phosphate + Glyceraldehyde3-phosphate  (cytosol)
   Genes: A2T55_RS10265

11. D-glyceraldehyde-3-phosphate aldose-ketose-isomerase, EC 5.3.1.1
   Glyceraldehyde3-phosphate ⇌ Glycerone-phosphate  (cytosol)
   Genes: A2T55_RS09655

12. Ethanol:NAD+ oxidoreductase, EC 1.1.1.1, 1.1.1.71
   NAD + Ethanol ⇌ NADH + H+ + Acetaldehyde  (cytosol)
   Genes: A2T55_RS01030 and A2T55_RS12145 and A2T55_RS11060 and A2T55_RS08340 and A2T55_RS05805

13. Acetaldehyde:NAD+ oxidoreductase, EC 1.2.1.3, 1.2.1.5
   H2O + NAD + Acetaldehyde → NADH + Acetate + 2 H+  (cytosol)
   Genes: A2T55_RS17025 and A2T55_RS06530 and A2T55_RS14780 and A2T55_RS03695 and A2T55_RS05800 and A2T55_RS11065 and A2T55_RS04625

14. Acetate:CoA ligase (AMP-forming), EC 6.2.1.1
   ATP + CoA + Acetate ⇌ PPi + AMP + Acetyl-CoA + H+  (cytosol)
   Genes: A2T55_RS03950 and A2T55_RS14305 and A2T55_RS04985 and A2T55_RS00615 and A2T55_RS11070 and A2T55_RS16630

15. alpha-D-Glucose 1-phosphate 1,6-phosphomutase, EC 5.4.2.2, 5.4.2.5
   Glucose-1-phosphate ⇌ D-glucose-6-phosphate  (cytosol)
   Genes: A2T55_RS02900

16. alpha-D-Glucose 6-phosphate ketol-isomerase, EC 5.1.3.15, 5.3.1.9
   D-glucose-6-phosphate ⇌ beta-D-Glucose 6-phosphate  (cytosol)
   Genes: A2T55_RS09645

17. beta-D-Glucose 6-phosphate ketol-isomerase, EC 5.3.1.9
   beta-D-Glucose 6-phosphate ⇌ D-fructose-6-phosphate  (cytosol)
   Genes: A2T55_RS09645

Genes: A2T55_RS01165, A2T55_RS08825, A2T55_RS04525, A2T55_RS16975, A2T55_RS16970, A2T55_RS09770, A2T55_RS15580, A2T55_RS09665, A2T55_RS17025, A2T55_RS06530, A2T55_RS14780, A2T55_RS03695, A2T55_RS05800, A2T55_RS11065, A2T55_RS04625, A2T55_RS15680, A2T55_RS09645, A2T55_RS15865, A2T55_RS07565, A2T55_RS09655, A2T55_RS09660, A2T55_RS14975, A2T55_RS01030, A2T55_RS12145, A2T55_RS11060, A2T55_RS08340, A2T55_RS05805, A2T55_RS12235, A2T55_RS12240, A2T55_RS06380, A2T55_RS03950, A2T55_RS14305, A2T55_RS04985, A2T55_RS00615, A2T55_RS11070, A2T55_RS16630, A2T55_RS10265, A2T55_RS02900

Subsystem: Glycolysis / Gluconeogenesis